Fatty acid biosynthesis in Saccharomyces cerevisiae S288C
Subsystem of The Consensus Genome-Scale Metabolic Model of Yeast (hongzhonglu/digital_cell_course), a genome-scale metabolic model of Saccharomyces cerevisiae S288C. It holds 22 reactions and 10 genes.

1. acetyl-CoA ACP transacylase
   acetyl-CoA + ACP1 <=> acetyl-ACP + CoA  (mitochondrion)
   Genes: ACP1 [YKL192C]
   Evidence: PMID 15387819

2. acetyl-CoA carboxylase, reaction, EC 6.3.4.14
   acetyl-CoA + ATP + bicarbonate => ADP + H+ + malonyl-CoA + phosphate  (cytoplasm)
   Genes: BPL1 [YDL141W] and ACC1 [YNR016C]

3. fatty-acyl-CoA synthase (n-C16:0CoA), EC 2.3.1.86
   acetyl-CoA + 21 H+ + 7 malonyl-CoA + 14 NADPH => 7 CO2 + 7 CoA + 7 H2O + 14 NADP(+) + palmitoyl-CoA  (cytoplasm)
   Genes: FAS1 [YKL182W] and FAS2 [YPL231W]
   Evidence: PMID 22345606

4. fatty-acyl-CoA synthase (n-C18:0CoA), EC 2.3.1.86
   acetyl-CoA + 24 H+ + 8 malonyl-CoA + 16 NADPH => 8 CO2 + 8 CoA + 8 H2O + 16 NADP(+) + stearoyl-CoA  (cytoplasm)
   Genes: FAS1 [YKL182W] and FAS2 [YPL231W]
   Evidence: PMID 22345606

5. malonyl-CoA-ACP transacylase, EC 2.3.1.39
   malonyl-CoA + ACP1 <=> carboxyacetyl-ACP + CoA  (mitochondrion)
   Genes: ACP1 [YKL192C] and MCT1 [YOR221C]
   Evidence: PMID 15387819

6. fatty-acid--CoA ligase (dodecanoate), ER membrane, EC 6.2.1.3
   CoA + ATP + laurate <=> lauroyl-CoA + AMP + diphosphate  (endoplasmic reticulum membrane)
   Genes: FAA1 [YOR317W]
   Evidence: PMID 22345606

7. fatty-acid--CoA ligase (tetradecanoate), ER membrane, EC 6.2.1.3
   CoA + ATP + myristate <=> myristoyl-CoA + AMP + diphosphate  (endoplasmic reticulum membrane)
   Genes: FAA4 [YMR246W] or FAA1 [YOR317W]
   Evidence: PMID 22345606

8. fatty-acid--CoA ligase (hexadecanoate), ER membrane, EC 6.2.1.3
   CoA + ATP + palmitate <=> palmitoyl-CoA + AMP + diphosphate  (endoplasmic reticulum membrane)
   Genes: FAA4 [YMR246W] or FAA1 [YOR317W]
   Evidence: PMID 22345606

9. fatty-acid--CoA ligase (hexadecenoate), ER membrane, EC 6.2.1.3
   CoA + ATP + palmitoleate <=> palmitoleoyl-CoA(4-) + AMP + diphosphate  (endoplasmic reticulum membrane)
   Genes: FAA4 [YMR246W] or FAA1 [YOR317W]
   Evidence: PMID 22345606

10. fatty-acid--CoA ligase (octadecanoate), ER membrane, EC 6.2.1.3
   CoA + ATP + stearate <=> stearoyl-CoA + AMP + diphosphate  (endoplasmic reticulum membrane)
   Genes: FAA4 [YMR246W] or FAA1 [YOR317W]
   Evidence: PMID 22345606

11. fatty-acid--CoA ligase (octadecenoate), ER membrane, EC 6.2.1.3
   CoA + ATP + oleate <=> oleoyl-CoA + AMP + diphosphate  (endoplasmic reticulum membrane)
   Genes: FAA4 [YMR246W] or FAA1 [YOR317W]
   Evidence: PMID 22345606

12. fatty-acid--CoA ligase (dodecanoate), lipid particle, EC 6.2.1.3
   CoA + ATP + laurate <=> diphosphate + AMP + lauroyl-CoA  (lipid particle)
   Genes: FAA1 [YOR317W]
   Evidence: PMID 22345606

13. fatty-acid--CoA ligase (tetradecanoate), lipid particle, EC 6.2.1.3
   CoA + ATP + myristate <=> diphosphate + AMP + myristoyl-CoA  (lipid particle)
   Genes: FAA4 [YMR246W] or FAA1 [YOR317W]
   Evidence: PMID 22345606

14. fatty-acid--CoA ligase (hexadecanoate), lipid particle, EC 6.2.1.3
   CoA + ATP + palmitate <=> diphosphate + AMP + palmitoyl-CoA  (lipid particle)
   Genes: FAA4 [YMR246W] or FAA1 [YOR317W]
   Evidence: PMID 22345606

15. fatty-acid--CoA ligase (hexadecenoate), lipid particle, EC 6.2.1.3
   CoA + ATP + palmitoleate <=> diphosphate + AMP + palmitoleoyl-CoA(4-)  (lipid particle)
   Genes: FAA4 [YMR246W] or FAA1 [YOR317W]
   Evidence: PMID 22345606

16. fatty-acid--CoA ligase (octadecanoate), lipid particle, EC 6.2.1.3
   CoA + ATP + stearate <=> diphosphate + AMP + stearoyl-CoA  (lipid particle)
   Genes: FAA4 [YMR246W] or FAA1 [YOR317W]
   Evidence: PMID 22345606

17. fatty-acid--CoA ligase (octadecenoate), lipid particle, EC 6.2.1.3
   CoA + ATP + oleate <=> diphosphate + AMP + oleoyl-CoA  (lipid particle)
   Genes: FAA4 [YMR246W] or FAA1 [YOR317W]
   Evidence: PMID 22345606

18. fatty-acid--CoA ligase (arachidate), cell envelope, EC 6.2.1.3
   ATP + CoA + arachidate <=> AMP + diphosphate + icosanoyl-CoA  (cell envelope)
   Genes: FAA3 [YIL009W]
   Evidence: PMID 22345606

19. fatty-acid--CoA ligase (behenate), cell envelope, EC 6.2.1.3
   ATP + CoA + behenate <=> AMP + diphosphate + docosanoyl-CoA  (cell envelope)
   Genes: FAA3 [YIL009W]
   Evidence: PMID 22345606

20. fatty-acid--CoA ligase (lignoceric acid), cell envelope, EC 6.2.1.3
   ATP + CoA + lignoceric acid <=> AMP + diphosphate + tetracosanoyl-CoA  (cell envelope)
   Genes: FAA3 [YIL009W]
   Evidence: PMID 22345606

21. fatty-acid--CoA ligase (cerotic acid), cell envelope, EC 6.2.1.3
   ATP + CoA + cerotic acid <=> AMP + diphosphate + hexacosanoyl-CoA  (cell envelope)
   Genes: FAA3 [YIL009W]
   Evidence: PMID 22345606

22. long-chain-fatty-acid---CoA ligase, EC 6.2.1.3
   ATP + CoA + (9Z,12Z)-octadecadienoate => AMP + diphosphate + trans-2,cis-9-octadecadienoyl-CoA  (cytoplasm)
   Genes: FAA1 [YOR317W] or FAA2 [YER015W] or FAA4 [YMR246W] or FAA3 [YIL009W]
   Note: metabolites observed in metabolomics data (PR #156)